# Naphthalene degradation - Lacticaseibacillus paracasei BD-II
KEGG pathway lcs00626
Organism: Lacticaseibacillus paracasei BD-II (Prokaryotes > Bacteria > Bacilli > Lacticaseibacillus)
Projected from a reference pathway through KEGG orthologs, so not all of it need apply to this organism.
Class: Metabolism > Xenobiotics biodegradation and metabolism

## Reactions
1-Hydroxymethylnaphthalene => 1-Naphthaldehyde. 1-Hydroxymethylnaphthalene + NAD+ <=> 1-Naphthaldehyde + NADH + H+ (R06917, EC 1.1.1.1). Catalysed by acetaldehyde dehydrogenase / alcohol dehydrogenase: LCBD_0851.
(2-Naphthyl)methanol => 2-Naphthaldehyde. (2-Naphthyl)methanol + NAD+ <=> 2-Naphthaldehyde + NADH + H+ (R06927, EC 1.1.1.1). Catalysed by acetaldehyde dehydrogenase / alcohol dehydrogenase: LCBD_0851.
